Pathway: Metabolic pathways - Thalassobaculum sp. OXR-137 (part 1 of 8)
KEGG pathway thar01100
Organism: Thalassobaculum sp. OXR-137 (Prokaryotes > Bacteria > Alphaproteobacteria > Thalassobaculum)
Projected from a reference pathway through KEGG orthologs, so not all of it need apply to this organism.
Class: Pathway map

[Fatty acid biosynthesis, elongation (module M00083, complete in this genome)]
1) Acetyl-[acyl-carrier protein] + Malonyl-[acyl-carrier protein] <=> Acetoacetyl-[acp]. Acetyl-[acyl-carrier protein] + Malonyl-[acyl-carrier protein] <=> Acetoacetyl-[acp] + CO2 + Acyl-carrier protein (R04355, EC 2.3.1.179, 2.3.1.41). Catalysed by 3-oxoacyl-[acyl-carrier-protein] synthase I: fabB (T8K17_05875); 3-oxoacyl-[acyl-carrier-protein] synthase II: fabF (T8K17_20755).
2) Acetoacetyl-[acp] <=> (3R)-3-Hydroxybutanoyl-[acyl-carrier protein]. (3R)-3-Hydroxybutanoyl-[acyl-carrier protein] + NADP+ <=> Acetoacetyl-[acp] + NADPH + H+ (R04533, EC 1.1.1.100). Catalysed by 3-oxoacyl-[acyl-carrier protein] reductase: T8K17_01115, T8K17_01200, T8K17_14615, fabG (T8K17_14665), T8K17_20285, T8K17_20475, fabG (T8K17_20765).
3) (3R)-3-Hydroxybutanoyl-[acyl-carrier protein] <=> But-2-enoyl-[acyl-carrier protein]. (3R)-3-Hydroxybutanoyl-[acyl-carrier protein] <=> But-2-enoyl-[acyl-carrier protein] + H2O (R04428, EC 4.2.1.59). Catalysed by 3-hydroxyacyl-[acyl-carrier protein] dehydratase / trans-2-decenoyl-[acyl-carrier protein] isomerase: fabA (T8K17_05870); 3-hydroxyacyl-[acyl-carrier-protein] dehydratase: fabZ (T8K17_16585).
4) But-2-enoyl-[acyl-carrier protein] <=> Butyryl-[acp]. Butyryl-[acp] + NAD+ <=> But-2-enoyl-[acyl-carrier protein] + NADH + H+ (R04429, EC 1.3.1.9). Catalysed by enoyl-[acyl-carrier protein] reductase I: T8K17_05880, fabI (T8K17_08005), fabI (T8K17_13615). Alternatively: Butyryl-[acp] + NADP+ <=> But-2-enoyl-[acyl-carrier protein] + NADPH + H+ (R04430, EC 1.3.1.10). Catalysed by enoyl-[acyl-carrier protein] reductase I: T8K17_05880, fabI.
5) Butyryl-[acp] + Malonyl-[acyl-carrier protein] <=> 3-Oxohexanoyl-[acp]. Butyryl-[acp] + Malonyl-[acyl-carrier protein] <=> 3-Oxohexanoyl-[acp] + CO2 + Acyl-carrier protein (R04952, EC 2.3.1.179, 2.3.1.41). Catalysed by 3-oxoacyl-[acyl-carrier-protein] synthase I: fabB; 3-oxoacyl-[acyl-carrier-protein] synthase II: fabF.
6) 3-Oxohexanoyl-[acp] <=> (3R)-3-Hydroxyhexanoyl-[acyl-carrier protein]. (3R)-3-Hydroxyhexanoyl-[acyl-carrier protein] + NADP+ <=> 3-Oxohexanoyl-[acp] + NADPH + H+ (R04953, EC 1.1.1.100). Catalysed by 3-oxoacyl-[acyl-carrier protein] reductase: T8K17_01115, T8K17_01200, T8K17_14615, fabG, T8K17_20285, T8K17_20475.
7) (3R)-3-Hydroxyhexanoyl-[acyl-carrier protein] <=> trans-Hex-2-enoyl-[acp]. (3R)-3-Hydroxyhexanoyl-[acyl-carrier protein] <=> trans-Hex-2-enoyl-[acp] + H2O (R04954, EC 4.2.1.59). Catalysed by 3-hydroxyacyl-[acyl-carrier protein] dehydratase / trans-2-decenoyl-[acyl-carrier protein] isomerase: fabA; 3-hydroxyacyl-[acyl-carrier-protein] dehydratase: fabZ.
8) trans-Hex-2-enoyl-[acp] <=> Hexanoyl-[acp]. Hexanoyl-[acp] + NAD+ <=> trans-Hex-2-enoyl-[acp] + NADH + H+ (R04955, EC 1.3.1.9). Catalysed by enoyl-[acyl-carrier protein] reductase I: T8K17_05880, fabI. Alternatively: Hexanoyl-[acp] + NADP+ <=> trans-Hex-2-enoyl-[acp] + NADPH + H+ (R04956, EC 1.3.1.10). Catalysed by enoyl-[acyl-carrier protein] reductase I: T8K17_05880, fabI.
9) Hexanoyl-[acp] + Malonyl-[acyl-carrier protein] <=> 3-Oxooctanoyl-[acp]. Hexanoyl-[acp] + Malonyl-[acyl-carrier protein] <=> 3-Oxooctanoyl-[acp] + CO2 + Acyl-carrier protein (R04957, EC 2.3.1.179, 2.3.1.41). Catalysed by 3-oxoacyl-[acyl-carrier-protein] synthase I: fabB; 3-oxoacyl-[acyl-carrier-protein] synthase II: fabF.
10) 3-Oxooctanoyl-[acp] <=> (3R)-3-Hydroxyoctanoyl-[acyl-carrier protein]. (3R)-3-Hydroxyoctanoyl-[acyl-carrier protein] + NADP+ <=> 3-Oxooctanoyl-[acp] + NADPH + H+ (R04536, EC 1.1.1.100). Catalysed by 3-oxoacyl-[acyl-carrier protein] reductase: T8K17_01115, T8K17_01200, T8K17_14615, fabG, T8K17_20285, T8K17_20475.
11) (3R)-3-Hydroxyoctanoyl-[acyl-carrier protein] <=> trans-Oct-2-enoyl-[acp]. (3R)-3-Hydroxyoctanoyl-[acyl-carrier protein] <=> trans-Oct-2-enoyl-[acp] + H2O (R04537, EC 4.2.1.59). Catalysed by 3-hydroxyacyl-[acyl-carrier protein] dehydratase / trans-2-decenoyl-[acyl-carrier protein] isomerase: fabA; 3-hydroxyacyl-[acyl-carrier-protein] dehydratase: fabZ.
12) trans-Oct-2-enoyl-[acp] <=> Octanoyl-[acp]. Octanoyl-[acp] + NAD+ <=> trans-Oct-2-enoyl-[acp] + NADH + H+ (R04958, EC 1.3.1.9). Catalysed by enoyl-[acyl-carrier protein] reductase I: T8K17_05880, fabI. Alternatively: Octanoyl-[acp] + NADP+ <=> trans-Oct-2-enoyl-[acp] + NADPH + H+ (R04959, EC 1.3.1.10). Catalysed by enoyl-[acyl-carrier protein] reductase I: T8K17_05880, fabI.
13) Octanoyl-[acp] + Malonyl-[acyl-carrier protein] <=> 3-Oxodecanoyl-[acp]. Octanoyl-[acp] + Malonyl-[acyl-carrier protein] <=> 3-Oxodecanoyl-[acp] + CO2 + Acyl-carrier protein (R04960, EC 2.3.1.179, 2.3.1.41). Catalysed by 3-oxoacyl-[acyl-carrier-protein] synthase I: fabB; 3-oxoacyl-[acyl-carrier-protein] synthase II: fabF.
14) 3-Oxodecanoyl-[acp] <=> (3R)-3-Hydroxydecanoyl-[acyl-carrier protein]. (3R)-3-Hydroxydecanoyl-[acyl-carrier protein] + NADP+ <=> 3-Oxodecanoyl-[acp] + NADPH (R04534, EC 1.1.1.100). Catalysed by 3-oxoacyl-[acyl-carrier protein] reductase: T8K17_01115, T8K17_01200, T8K17_14615, fabG, T8K17_20285, T8K17_20475.
15) (3R)-3-Hydroxydecanoyl-[acyl-carrier protein] <=> trans-Dec-2-enoyl-[acp]. (3R)-3-Hydroxydecanoyl-[acyl-carrier protein] <=> trans-Dec-2-enoyl-[acp] + H2O (R04535, EC 4.2.1.59). Catalysed by 3-hydroxyacyl-[acyl-carrier protein] dehydratase / trans-2-decenoyl-[acyl-carrier protein] isomerase: fabA; 3-hydroxyacyl-[acyl-carrier-protein] dehydratase: fabZ.
16) trans-Dec-2-enoyl-[acp] <=> Decanoyl-[acp]. Decanoyl-[acp] + NAD+ <=> trans-Dec-2-enoyl-[acp] + NADH + H+ (R04961, EC 1.3.1.9). Catalysed by enoyl-[acyl-carrier protein] reductase I: T8K17_05880, fabI. Alternatively: Decanoyl-[acp] + NADP+ <=> trans-Dec-2-enoyl-[acp] + NADPH + H+ (R04962, EC 1.3.1.10). Catalysed by enoyl-[acyl-carrier protein] reductase I: T8K17_05880, fabI.
17) Decanoyl-[acp] + Malonyl-[acyl-carrier protein] <=> 3-Oxododecanoyl-[acp]. Decanoyl-[acp] + Malonyl-[acyl-carrier protein] <=> 3-Oxododecanoyl-[acp] + CO2 + Acyl-carrier protein (R04963, EC 2.3.1.179, 2.3.1.41). Catalysed by 3-oxoacyl-[acyl-carrier-protein] synthase I: fabB; 3-oxoacyl-[acyl-carrier-protein] synthase II: fabF.
18) 3-Oxododecanoyl-[acp] <=> (3R)-3-Hydroxydodecanoyl-[acyl-carrier protein]. (3R)-3-Hydroxydodecanoyl-[acyl-carrier protein] + NADP+ <=> 3-Oxododecanoyl-[acp] + NADPH + H+ (R04964, EC 1.1.1.100). Catalysed by 3-oxoacyl-[acyl-carrier protein] reductase: T8K17_01115, T8K17_01200, T8K17_14615, fabG, T8K17_20285, T8K17_20475.
19) (3R)-3-Hydroxydodecanoyl-[acyl-carrier protein] <=> trans-Dodec-2-enoyl-[acp]. (3R)-3-Hydroxydodecanoyl-[acyl-carrier protein] <=> trans-Dodec-2-enoyl-[acp] + H2O (R04965, EC 4.2.1.59). Catalysed by 3-hydroxyacyl-[acyl-carrier protein] dehydratase / trans-2-decenoyl-[acyl-carrier protein] isomerase: fabA; 3-hydroxyacyl-[acyl-carrier-protein] dehydratase: fabZ.
20) trans-Dodec-2-enoyl-[acp] <=> Dodecanoyl-[acyl-carrier protein]. Dodecanoyl-[acyl-carrier protein] + NAD+ <=> trans-Dodec-2-enoyl-[acp] + NADH + H+ (R04724, EC 1.3.1.9). Catalysed by enoyl-[acyl-carrier protein] reductase I: T8K17_05880, fabI. Alternatively: Dodecanoyl-[acyl-carrier protein] + NADP+ <=> trans-Dodec-2-enoyl-[acp] + NADPH + H+ (R04725, EC 1.3.1.10). Catalysed by enoyl-[acyl-carrier protein] reductase I: T8K17_05880, fabI.
21) Dodecanoyl-[acyl-carrier protein] + Malonyl-[acyl-carrier protein] <=> 3-Oxotetradecanoyl-[acp]. Dodecanoyl-[acyl-carrier protein] + Malonyl-[acyl-carrier protein] <=> 3-Oxotetradecanoyl-[acp] + CO2 + Acyl-carrier protein (R04726, EC 2.3.1.179, 2.3.1.41). Catalysed by 3-oxoacyl-[acyl-carrier-protein] synthase I: fabB; 3-oxoacyl-[acyl-carrier-protein] synthase II: fabF.
22) 3-Oxotetradecanoyl-[acp] <=> (3R)-3-Hydroxytetradecanoyl-[acyl-carrier protein]. (3R)-3-Hydroxytetradecanoyl-[acyl-carrier protein] + NADP+ <=> 3-Oxotetradecanoyl-[acp] + NADPH + H+ (R04566, EC 1.1.1.100). Catalysed by 3-oxoacyl-[acyl-carrier protein] reductase: T8K17_01115, T8K17_01200, T8K17_14615, fabG, T8K17_20285, T8K17_20475.
23) (3R)-3-Hydroxytetradecanoyl-[acyl-carrier protein] <=> trans-Tetradec-2-enoyl-[acp]. (3R)-3-Hydroxytetradecanoyl-[acyl-carrier protein] <=> trans-Tetradec-2-enoyl-[acp] + H2O (R04568, EC 4.2.1.59). Catalysed by 3-hydroxyacyl-[acyl-carrier protein] dehydratase / trans-2-decenoyl-[acyl-carrier protein] isomerase: fabA; 3-hydroxyacyl-[acyl-carrier-protein] dehydratase: fabZ.
24) trans-Tetradec-2-enoyl-[acp] <=> Tetradecanoyl-[acp]. Tetradecanoyl-[acp] + NAD+ <=> trans-Tetradec-2-enoyl-[acp] + NADH + H+ (R04966, EC 1.3.1.9). Catalysed by enoyl-[acyl-carrier protein] reductase I: T8K17_05880, fabI. Alternatively: Tetradecanoyl-[acp] + NADP+ <=> trans-Tetradec-2-enoyl-[acp] + NADPH + H+ (R04967, EC 1.3.1.10). Catalysed by enoyl-[acyl-carrier protein] reductase I: T8K17_05880, fabI.
25) Tetradecanoyl-[acp] + Malonyl-[acyl-carrier protein] <=> 3-Oxohexadecanoyl-[acp]. Tetradecanoyl-[acp] + Malonyl-[acyl-carrier protein] <=> 3-Oxohexadecanoyl-[acp] + CO2 + Acyl-carrier protein (R04968, EC 2.3.1.179, 2.3.1.41). Catalysed by 3-oxoacyl-[acyl-carrier-protein] synthase I: fabB; 3-oxoacyl-[acyl-carrier-protein] synthase II: fabF.
26) 3-Oxohexadecanoyl-[acp] <=> (3R)-3-Hydroxypalmitoyl-[acyl-carrier protein]. (3R)-3-Hydroxypalmitoyl-[acyl-carrier protein] + NADP+ <=> 3-Oxohexadecanoyl-[acp] + NADPH + H+ (R04543, EC 1.1.1.100). Catalysed by 3-oxoacyl-[acyl-carrier protein] reductase: T8K17_01115, T8K17_01200, T8K17_14615, fabG, T8K17_20285, T8K17_20475.
27) (3R)-3-Hydroxypalmitoyl-[acyl-carrier protein] <=> trans-Hexadec-2-enoyl-[acp]. (3R)-3-Hydroxypalmitoyl-[acyl-carrier protein] <=> trans-Hexadec-2-enoyl-[acp] + H2O (R04544, EC 4.2.1.59). Catalysed by 3-hydroxyacyl-[acyl-carrier protein] dehydratase / trans-2-decenoyl-[acyl-carrier protein] isomerase: fabA; 3-hydroxyacyl-[acyl-carrier-protein] dehydratase: fabZ.
28) trans-Hexadec-2-enoyl-[acp] <=> Hexadecanoyl-[acp]. Hexadecanoyl-[acp] + NAD+ <=> trans-Hexadec-2-enoyl-[acp] + NADH + H+ (R04969, EC 1.3.1.9). Catalysed by enoyl-[acyl-carrier protein] reductase I: T8K17_05880, fabI. Alternatively: Hexadecanoyl-[acp] + NADP+ <=> trans-Hexadec-2-enoyl-[acp] + NADPH + H+ (R04970, EC 1.3.1.10). Catalysed by enoyl-[acyl-carrier protein] reductase I: T8K17_05880, fabI.

[beta-Oxidation (module M00087, complete in this genome)]
1) Palmitoyl-CoA <=> trans-Hexadec-2-enoyl-CoA. Palmitoyl-CoA + FAD <=> trans-Hexadec-2-enoyl-CoA + FADH2 (R01279, EC 1.3.8.7). Catalysed by acyl-CoA dehydrogenase: T8K17_01010, T8K17_07190, T8K17_07390, T8K17_16780, T8K17_20000.
2) trans-Hexadec-2-enoyl-CoA <=> (S)-3-Hydroxyhexadecanoyl-CoA. (S)-3-Hydroxyhexadecanoyl-CoA <=> trans-Hexadec-2-enoyl-CoA + H2O (R04738, EC 4.2.1.17). Catalysed by enoyl-CoA hydratase: T8K17_04230.
3) (S)-3-Hydroxyhexadecanoyl-CoA <=> 3-Oxopalmitoyl-CoA. (S)-3-Hydroxyhexadecanoyl-CoA + NAD+ <=> 3-Oxopalmitoyl-CoA + NADH + H+ (R04737, EC 1.1.1.35). Catalysed by 3-hydroxyacyl-CoA dehydrogenase: T8K17_19610.
4) 3-Oxopalmitoyl-CoA <=> Tetradecanoyl-CoA + Acetyl-CoA. Tetradecanoyl-CoA + Acetyl-CoA <=> CoA + 3-Oxopalmitoyl-CoA (R03991, EC 2.3.1.16). Catalysed by acetyl-CoA acyltransferase: T8K17_20015.
5) Tetradecanoyl-CoA <=> trans-Tetradec-2-enoyl-CoA. Tetradecanoyl-CoA + FAD <=> trans-Tetradec-2-enoyl-CoA + FADH2 (R03990, EC 1.3.8.7). Catalysed by acyl-CoA dehydrogenase: T8K17_01010, T8K17_07190, T8K17_07390, T8K17_16780, T8K17_20000.
6) trans-Tetradec-2-enoyl-CoA <=> (S)-3-Hydroxytetradecanoyl-CoA. (S)-3-Hydroxytetradecanoyl-CoA <=> trans-Tetradec-2-enoyl-CoA + H2O (R04740, EC 4.2.1.17). Catalysed by enoyl-CoA hydratase: T8K17_04230.
7) (S)-3-Hydroxytetradecanoyl-CoA <=> 3-Oxotetradecanoyl-CoA. (S)-3-Hydroxytetradecanoyl-CoA + NAD+ <=> 3-Oxotetradecanoyl-CoA + NADH (R04739, EC 1.1.1.35). Catalysed by 3-hydroxyacyl-CoA dehydrogenase: T8K17_19610.
8) 3-Oxotetradecanoyl-CoA <=> Lauroyl-CoA + Acetyl-CoA. Lauroyl-CoA + Acetyl-CoA <=> CoA + 3-Oxotetradecanoyl-CoA (R03858, EC 2.3.1.16). Catalysed by acetyl-CoA acyltransferase: T8K17_20015.
9) Lauroyl-CoA <=> 2-trans-Dodecenoyl-CoA. Lauroyl-CoA + FAD <=> 2-trans-Dodecenoyl-CoA + FADH2 (R03857, EC 1.3.8.7). Catalysed by acyl-CoA dehydrogenase: T8K17_01010, T8K17_07190, T8K17_07390, T8K17_16780, T8K17_20000.
10) 2-trans-Dodecenoyl-CoA <=> (S)-3-Hydroxydodecanoyl-CoA. (S)-3-Hydroxydodecanoyl-CoA <=> 2-trans-Dodecenoyl-CoA + H2O (R04170, EC 4.2.1.17). Catalysed by enoyl-CoA hydratase: T8K17_04230.
11) (S)-3-Hydroxydodecanoyl-CoA <=> 3-Oxododecanoyl-CoA. (S)-3-Hydroxydodecanoyl-CoA + NAD+ <=> 3-Oxododecanoyl-CoA + NADH + H+ (R04741, EC 1.1.1.35). Catalysed by 3-hydroxyacyl-CoA dehydrogenase: T8K17_19610.
12) 3-Oxododecanoyl-CoA <=> Decanoyl-CoA + Acetyl-CoA. Decanoyl-CoA + Acetyl-CoA <=> CoA + 3-Oxododecanoyl-CoA (R04742, EC 2.3.1.16). Catalysed by acetyl-CoA acyltransferase: T8K17_20015.
13) Decanoyl-CoA <=> trans-Dec-2-enoyl-CoA. Decanoyl-CoA + FAD <=> trans-Dec-2-enoyl-CoA + FADH2 (R04754, EC 1.3.8.7). Catalysed by acyl-CoA dehydrogenase: T8K17_01010, T8K17_07190, T8K17_07390, T8K17_16780, T8K17_20000.
14) trans-Dec-2-enoyl-CoA <=> (S)-Hydroxydecanoyl-CoA. (S)-Hydroxydecanoyl-CoA <=> trans-Dec-2-enoyl-CoA + H2O (R04744, EC 4.2.1.17). Catalysed by enoyl-CoA hydratase: T8K17_04230.
15) (S)-Hydroxydecanoyl-CoA <=> 3-Oxodecanoyl-CoA. (S)-Hydroxydecanoyl-CoA + NAD+ <=> 3-Oxodecanoyl-CoA + NADH + H+ (R04743, EC 1.1.1.35). Catalysed by 3-hydroxyacyl-CoA dehydrogenase: T8K17_19610.
16) 3-Oxodecanoyl-CoA <=> Octanoyl-CoA + Acetyl-CoA. Octanoyl-CoA + Acetyl-CoA <=> CoA + 3-Oxodecanoyl-CoA (R03778, EC 2.3.1.16). Catalysed by acetyl-CoA acyltransferase: T8K17_20015.
17) Octanoyl-CoA <=> trans-Oct-2-enoyl-CoA. Octanoyl-CoA + FAD <=> trans-Oct-2-enoyl-CoA + FADH2 (R03777, EC 1.3.8.7). Catalysed by acyl-CoA dehydrogenase: T8K17_01010, T8K17_07190, T8K17_07390, T8K17_16780, T8K17_20000.
18) trans-Oct-2-enoyl-CoA <=> (S)-3-Hydroxyoctanoyl-CoA. (S)-3-Hydroxyoctanoyl-CoA <=> trans-Oct-2-enoyl-CoA + H2O (R04746, EC 4.2.1.17). Catalysed by enoyl-CoA hydratase: T8K17_04230.
19) (S)-3-Hydroxyoctanoyl-CoA <=> 3-Oxooctanoyl-CoA. (S)-3-Hydroxyoctanoyl-CoA + NAD+ <=> 3-Oxooctanoyl-CoA + NADH + H+ (R04745, EC 1.1.1.35). Catalysed by 3-hydroxyacyl-CoA dehydrogenase: T8K17_19610.
20) 3-Oxooctanoyl-CoA <=> Hexanoyl-CoA + Acetyl-CoA. Hexanoyl-CoA + Acetyl-CoA <=> CoA + 3-Oxooctanoyl-CoA (R04747, EC 2.3.1.16). Catalysed by acetyl-CoA acyltransferase: T8K17_20015.
21) Hexanoyl-CoA <=> trans-Hex-2-enoyl-CoA. Hexanoyl-CoA + FAD <=> trans-Hex-2-enoyl-CoA + FADH2 (R04751, EC 1.3.8.7). Catalysed by acyl-CoA dehydrogenase: T8K17_01010, T8K17_07190, T8K17_07390, T8K17_16780, T8K17_20000.
22) trans-Hex-2-enoyl-CoA <=> (S)-Hydroxyhexanoyl-CoA. (S)-Hydroxyhexanoyl-CoA <=> trans-Hex-2-enoyl-CoA + H2O (R04749, EC 4.2.1.17). Catalysed by enoyl-CoA hydratase: T8K17_04230.
23) (S)-Hydroxyhexanoyl-CoA <=> 3-Oxohexanoyl-CoA. (S)-Hydroxyhexanoyl-CoA + NAD+ <=> 3-Oxohexanoyl-CoA + NADH + H+ (R04748, EC 1.1.1.35). Catalysed by 3-hydroxyacyl-CoA dehydrogenase: T8K17_19610.
24) 3-Oxohexanoyl-CoA <=> Butanoyl-CoA + Acetyl-CoA. Acetyl-CoA + Butanoyl-CoA <=> CoA + 3-Oxohexanoyl-CoA (R01177, EC 2.3.1.16, 2.3.1.9). Catalysed by acetyl-CoA C-acetyltransferase: T8K17_00765, T8K17_02290, T8K17_10010, T8K17_20015.
25) Butanoyl-CoA <=> Crotonoyl-CoA. Butanoyl-CoA + FAD <=> FADH2 + Crotonoyl-CoA (R01175, EC 1.3.8.7). Catalysed by acyl-CoA dehydrogenase: T8K17_01010, T8K17_07190, T8K17_07390, T8K17_16780, T8K17_20000.
26) Crotonoyl-CoA <=> (S)-3-Hydroxybutanoyl-CoA. (S)-3-Hydroxybutanoyl-CoA <=> Crotonoyl-CoA + H2O (R03026, EC 4.2.1.150, 4.2.1.17). Catalysed by enoyl-CoA hydratase: T8K17_04230; short-chain-enoyl-CoA hydratase: T8K17_17435.
27) (S)-3-Hydroxybutanoyl-CoA <=> Acetoacetyl-CoA. (S)-3-Hydroxybutanoyl-CoA + NAD+ <=> Acetoacetyl-CoA + NADH + H+ (R01975, EC 1.1.1.35). Catalysed by 3-hydroxyacyl-CoA dehydrogenase: T8K17_19610.
28) Acetoacetyl-CoA <=> Acetyl-CoA. 2 Acetyl-CoA <=> CoA + Acetoacetyl-CoA (R00238, EC 2.3.1.16, 2.3.1.9). Catalysed by acetyl-CoA C-acetyltransferase: T8K17_00765, T8K17_02290, T8K17_10010, T8K17_20015.

[Citrate cycle (TCA cycle, Krebs cycle) (module M00009, complete in this genome)]
1) Acetyl-CoA + Oxaloacetate <=> Citrate. Citrate + CoA <=> Acetyl-CoA + H2O + Oxaloacetate (R00351, EC 2.3.3.1). Catalysed by citrate synthase: T8K17_15260, T8K17_16605.
2) Citrate <=> Isocitrate. Citrate <=> cis-Aconitate + H2O (R01325, EC 4.2.1.3). Catalysed by aconitate hydratase: acnA (T8K17_07600). Then: Isocitrate <=> cis-Aconitate + H2O (R01900, EC 4.2.1.3). Catalysed by aconitate hydratase: acnA. Alternatively: Citrate <=> Isocitrate (R01324, EC 4.2.1.3). Catalysed by aconitate hydratase: acnA.
3) Isocitrate <=> 2-Oxoglutarate. Isocitrate + NADP+ <=> Oxalosuccinate + NADPH + H+ (R01899, EC 1.1.1.42). Catalysed by isocitrate dehydrogenase: T8K17_19705. Then: Oxalosuccinate <=> 2-Oxoglutarate + CO2 (R00268, EC 1.1.1.42). Catalysed by isocitrate dehydrogenase: T8K17_19705. Alternatively: Isocitrate + NADP+ <=> 2-Oxoglutarate + CO2 + NADPH + H+ (R00267, EC 1.1.1.42). Catalysed by isocitrate dehydrogenase: T8K17_19705.
4) 2-Oxoglutarate + Enzyme N6-(lipoyl)lysine => [Dihydrolipoyllysine-residue succinyltransferase] S-succinyldihydrolipoyllysine. 2-Oxoglutarate + Thiamin diphosphate <=> 3-Carboxy-1-hydroxypropyl-ThPP + CO2 (R00621, EC 1.2.4.2). Catalysed by 2-oxoglutarate dehydrogenase E1 component: T8K17_04640, T8K17_24390. Then: 3-Carboxy-1-hydroxypropyl-ThPP + Enzyme N6-(lipoyl)lysine <=> [Dihydrolipoyllysine-residue succinyltransferase] S-succinyldihydrolipoyllysine + Thiamin diphosphate (R03316, EC 1.2.4.2). Catalysed by 2-oxoglutarate dehydrogenase E1 component: T8K17_04640, T8K17_24390. Alternatively: 2-Oxoglutarate + Enzyme N6-(lipoyl)lysine <=> [Dihydrolipoyllysine-residue succinyltransferase] S-succinyldihydrolipoyllysine + CO2 (R01700, EC 1.2.4.2). Catalysed by 2-oxoglutarate dehydrogenase E1 component: T8K17_04640, T8K17_24390.
5) [Dihydrolipoyllysine-residue succinyltransferase] S-succinyldihydrolipoyllysine => Succinyl-CoA + Enzyme N6-(dihydrolipoyl)lysine. Succinyl-CoA + Enzyme N6-(dihydrolipoyl)lysine <=> CoA + [Dihydrolipoyllysine-residue succinyltransferase] S-succinyldihydrolipoyllysine (R02570, EC 2.3.1.61). Catalysed by 2-oxoglutarate dehydrogenase E2 component (dihydrolipoamide succinyltransferase): odhB (T8K17_04645).
6) Enzyme N6-(dihydrolipoyl)lysine <=> Enzyme N6-(lipoyl)lysine. Enzyme N6-(dihydrolipoyl)lysine + NAD+ <=> Enzyme N6-(lipoyl)lysine + NADH + H+ (R07618, EC 1.8.1.4). Catalysed by dihydrolipoyl dehydrogenase: lpdA (T8K17_04650), lpdA (T8K17_18605), lpdA (T8K17_21075).
7) Succinyl-CoA <=> Succinate. ATP + Succinate + CoA <=> ADP + Orthophosphate + Succinyl-CoA (R00405, EC 6.2.1.5). Catalysed by succinyl-CoA synthetase alpha subunit: sucD (T8K17_04635); succinyl-CoA synthetase beta subunit: sucC (T8K17_04630).
8) Succinate <=> Fumarate. Quinone + Succinate <=> Hydroquinone + Fumarate (R02164, EC 1.3.5.1). Catalysed by succinate dehydrogenase flavoprotein subunit: sdhA (T8K17_04415); succinate dehydrogenase iron-sulfur subunit: T8K17_04410; succinate dehydrogenase cytochrome b subunit: sdhC (T8K17_04425); succinate dehydrogenase membrane anchor subunit: sdhD (T8K17_04420).
9) Fumarate <=> (S)-Malate. (S)-Malate <=> Fumarate + H2O (R01082, EC 4.2.1.2). Catalysed by fumarate hydratase, class I: T8K17_00655; fumarate hydratase, class II: fumC (T8K17_14395).
10) (S)-Malate <=> Oxaloacetate. (S)-Malate + NAD+ <=> Oxaloacetate + NADH + H+ (R00342, EC 1.1.1.37). Catalysed by malate dehydrogenase: mdh (T8K17_04625).

[Valine/isoleucine biosynthesis, pyruvate => valine / 2-oxobutanoate => isoleucine (module M00019, complete in this genome)]
1) Pyruvate <=> (S)-2-Acetolactate. (S)-2-Acetolactate + CO2 <=> 2 Pyruvate (R00226, EC 2.2.1.6). Catalysed by acetolactate synthase I/II/III large subunit: T8K17_00045, T8K17_00585, T8K17_09605, T8K17_10600, T8K17_10880, T8K17_19365, T8K17_19650, T8K17_19785, T8K17_20065; acetolactate synthase I/III small subunit: ilvN (T8K17_00580).
2) (S)-2-Acetolactate <=> 3-Hydroxy-3-methyl-2-oxobutanoic acid (R05071, EC 1.1.1.86). Catalysed by ketol-acid reductoisomerase: ilvC (T8K17_00575).
3) 3-Hydroxy-3-methyl-2-oxobutanoic acid => (R)-2,3-Dihydroxy-3-methylbutanoate. (R)-2,3-Dihydroxy-3-methylbutanoate + NADP+ <=> 3-Hydroxy-3-methyl-2-oxobutanoic acid + NADPH + H+ (R04440, EC 1.1.1.86). Catalysed by ketol-acid reductoisomerase: ilvC.
  Alternative to steps 2-3: (S)-2-Acetolactate => (R)-2,3-Dihydroxy-3-methylbutanoate. (R)-2,3-Dihydroxy-3-methylbutanoate + NADP+ <=> (S)-2-Acetolactate + NADPH + H+ (R04439, EC 1.1.1.86). Catalysed by ketol-acid reductoisomerase: ilvC.
4) (R)-2,3-Dihydroxy-3-methylbutanoate <=> 3-Methyl-2-oxobutanoic acid. (R)-2,3-Dihydroxy-3-methylbutanoate <=> 3-Methyl-2-oxobutanoic acid + H2O (R04441, EC 4.2.1.9). Catalysed by dihydroxy-acid dehydratase: T8K17_21400.
5) 3-Methyl-2-oxobutanoic acid <=> L-Valine. L-Valine + 2-Oxoglutarate <=> 3-Methyl-2-oxobutanoic acid + L-Glutamate (R01214, EC 2.6.1.42). Catalysed by branched-chain amino acid aminotransferase: T8K17_10205, T8K17_12945, T8K17_13445, T8K17_17655.
6) New starting compound: 2-Oxobutanoate <=> (S)-2-Aceto-2-hydroxybutanoate. Pyruvate + 2-Oxobutanoate <=> (S)-2-Aceto-2-hydroxybutanoate + CO2 (R08648, EC 2.2.1.6). Catalysed by acetolactate synthase I/II/III large subunit: T8K17_00045, T8K17_00585, T8K17_09605, T8K17_10600, T8K17_10880, T8K17_19365, T8K17_19650, T8K17_19785, T8K17_20065; acetolactate synthase I/III small subunit: ilvN.
7) (S)-2-Aceto-2-hydroxybutanoate <=> (R)-3-Hydroxy-3-methyl-2-oxopentanoate (R05069, EC 1.1.1.86). Catalysed by ketol-acid reductoisomerase: ilvC.
8) (R)-3-Hydroxy-3-methyl-2-oxopentanoate => (R)-2,3-Dihydroxy-3-methylpentanoate. (R)-2,3-Dihydroxy-3-methylpentanoate + NADP+ <=> (R)-3-Hydroxy-3-methyl-2-oxopentanoate + NADPH + H+ (R05068, EC 1.1.1.86). Catalysed by ketol-acid reductoisomerase: ilvC.
9) (R)-2,3-Dihydroxy-3-methylpentanoate <=> (S)-3-Methyl-2-oxopentanoic acid. (R)-2,3-Dihydroxy-3-methylpentanoate <=> (S)-3-Methyl-2-oxopentanoic acid + H2O (R05070, EC 4.2.1.9). Catalysed by dihydroxy-acid dehydratase: T8K17_21400.
10) (S)-3-Methyl-2-oxopentanoic acid <=> L-Isoleucine. L-Isoleucine + 2-Oxoglutarate <=> (S)-3-Methyl-2-oxopentanoic acid + L-Glutamate (R02199, EC 2.6.1.42). Catalysed by branched-chain amino acid aminotransferase: T8K17_10205, T8K17_12945, T8K17_13445, T8K17_17655.

[De novo purine biosynthesis, PRPP + glutamine => IMP (module M00048, complete in this genome)]
1) 5-Phospho-alpha-D-ribose 1-diphosphate + L-Glutamine <=> 5-Phosphoribosylamine. 5-Phosphoribosylamine + Diphosphate + L-Glutamate <=> L-Glutamine + 5-Phospho-alpha-D-ribose 1-diphosphate + H2O (R01072, EC 2.4.2.14). Catalysed by amidophosphoribosyltransferase: purF (T8K17_20865).
2) 5-Phosphoribosylamine <=> 5'-Phosphoribosylglycinamide. ATP + 5-Phosphoribosylamine + Glycine <=> ADP + Orthophosphate + 5'-Phosphoribosylglycinamide (R04144, EC 6.3.4.13). Catalysed by phosphoribosylamine---glycine ligase: purD (T8K17_06420).
3) 5'-Phosphoribosylglycinamide <=> 5'-Phosphoribosyl-N-formylglycinamide. 10-Formyltetrahydrofolate + 5'-Phosphoribosylglycinamide <=> Tetrahydrofolate + 5'-Phosphoribosyl-N-formylglycinamide (R04325, EC 2.1.2.2). Catalysed by phosphoribosylglycinamide formyltransferase 1: T8K17_19175, purN (T8K17_20500).
4) 5'-Phosphoribosyl-N-formylglycinamide <=> 2-(Formamido)-N1-(5'-phosphoribosyl)acetamidine. ATP + 5'-Phosphoribosyl-N-formylglycinamide + L-Glutamine + H2O <=> ADP + Orthophosphate + 2-(Formamido)-N1-(5'-phosphoribosyl)acetamidine + L-Glutamate (R04463, EC 6.3.5.3). Catalysed by phosphoribosylformylglycinamidine synthase subunit PurS: purS (T8K17_14300); phosphoribosylformylglycinamidine synthase subunit PurQ / glutaminase: purQ (T8K17_14290); phosphoribosylformylglycinamidine synthase subunit PurL: purL (T8K17_14285).
5) 2-(Formamido)-N1-(5'-phosphoribosyl)acetamidine <=> Aminoimidazole ribotide. ATP + 2-(Formamido)-N1-(5'-phosphoribosyl)acetamidine <=> ADP + Orthophosphate + Aminoimidazole ribotide (R04208, EC 6.3.3.1). Catalysed by phosphoribosylformylglycinamidine cyclo-ligase: purM (T8K17_20495).
6) Aminoimidazole ribotide <=> 5-Carboxyamino-1-(5-phospho-D-ribosyl)imidazole. ATP + Aminoimidazole ribotide + HCO3- <=> ADP + Orthophosphate + 5-Carboxyamino-1-(5-phospho-D-ribosyl)imidazole (R07404, EC 6.3.4.18). Catalysed by 5-(carboxyamino)imidazole ribonucleotide synthase: T8K17_07700.
7) 5-Carboxyamino-1-(5-phospho-D-ribosyl)imidazole <=> 1-(5-Phospho-D-ribosyl)-5-amino-4-imidazolecarboxylate (R07405, EC 5.4.99.18). Catalysed by 5-(carboxyamino)imidazole ribonucleotide mutase: purE (T8K17_07695).
8) 1-(5-Phospho-D-ribosyl)-5-amino-4-imidazolecarboxylate <=> 1-(5'-Phosphoribosyl)-5-amino-4-(N-succinocarboxamide)-imidazole. ATP + 1-(5-Phospho-D-ribosyl)-5-amino-4-imidazolecarboxylate + L-Aspartate <=> ADP + Orthophosphate + 1-(5'-Phosphoribosyl)-5-amino-4-(N-succinocarboxamide)-imidazole (R04591, EC 6.3.2.6). Catalysed by phosphoribosylaminoimidazole-succinocarboxamide synthase: purC (T8K17_14305), T8K17_22065.
9) 1-(5'-Phosphoribosyl)-5-amino-4-(N-succinocarboxamide)-imidazole <=> 1-(5'-Phosphoribosyl)-5-amino-4-imidazolecarboxamide. 1-(5'-Phosphoribosyl)-5-amino-4-(N-succinocarboxamide)-imidazole <=> Fumarate + 1-(5'-Phosphoribosyl)-5-amino-4-imidazolecarboxamide (R04559, EC 4.3.2.2). Catalysed by adenylosuccinate lyase: purB (T8K17_14330).
10) 1-(5'-Phosphoribosyl)-5-amino-4-imidazolecarboxamide <=> 1-(5'-Phosphoribosyl)-5-formamido-4-imidazolecarboxamide. 10-Formyltetrahydrofolate + 1-(5'-Phosphoribosyl)-5-amino-4-imidazolecarboxamide <=> Tetrahydrofolate + 1-(5'-Phosphoribosyl)-5-formamido-4-imidazolecarboxamide (R04560, EC 2.1.2.3). Catalysed by phosphoribosylaminoimidazolecarboxamide formyltransferase / IMP cyclohydrolase: purH (T8K17_04185).
11) 1-(5'-Phosphoribosyl)-5-formamido-4-imidazolecarboxamide <=> IMP. IMP + H2O <=> 1-(5'-Phosphoribosyl)-5-formamido-4-imidazolecarboxamide (R01127, EC 3.5.4.10). Catalysed by phosphoribosylaminoimidazolecarboxamide formyltransferase / IMP cyclohydrolase: purH.

[Heme biosynthesis, plants and bacteria, glutamate => heme (module M00121, complete in this genome)]
1) L-Glutamate <=> L-Glutamyl-tRNA(Glu). tRNA(Glu) + L-Glutamate + ATP <=> L-Glutamyl-tRNA(Glu) + Diphosphate + AMP (R05578, EC 6.1.1.17). Catalysed by glutamyl-tRNA synthetase: gltX (T8K17_08330), gltX (T8K17_16610).
2) L-Glutamyl-tRNA(Glu) <=> (S)-4-Amino-5-oxopentanoate. L-Glutamyl-tRNA(Glu) + NADPH + H+ <=> (S)-4-Amino-5-oxopentanoate + tRNA(Glu) + NADP+ (R04109, EC 1.2.1.70). Catalysed by glutamyl-tRNA reductase: hemA (T8K17_09180).
3) (S)-4-Amino-5-oxopentanoate <=> 5-Aminolevulinate. 5-Aminolevulinate <=> (S)-4-Amino-5-oxopentanoate (R02272, EC 5.4.3.8). Catalysed by glutamate-1-semialdehyde 2,1-aminomutase: T8K17_01675, T8K17_17030, T8K17_24490.
4) 5-Aminolevulinate <=> Porphobilinogen. 2 5-Aminolevulinate <=> Porphobilinogen + 2 H2O (R00036, EC 4.2.1.24). Catalysed by porphobilinogen synthase: hemB (T8K17_16465).
5) Porphobilinogen <=> Hydroxymethylbilane. 4 Porphobilinogen + H2O <=> Hydroxymethylbilane + 4 Ammonia (R00084, EC 2.5.1.61). Catalysed by hydroxymethylbilane synthase: hemC (T8K17_05640).
6) Hydroxymethylbilane <=> Uroporphyrinogen III. Hydroxymethylbilane <=> Uroporphyrinogen III + H2O (R03165, EC 4.2.1.75). Catalysed by uroporphyrinogen-III synthase: T8K17_05635.
7) Uroporphyrinogen III <=> Coproporphyrinogen III. Uroporphyrinogen III <=> Coproporphyrinogen III + 4 CO2 (R03197, EC 4.1.1.37). Catalysed by uroporphyrinogen decarboxylase: hemE (T8K17_04960).
8) Coproporphyrinogen III <=> Protoporphyrinogen IX. Coproporphyrinogen III + Oxygen <=> Protoporphyrinogen IX + 2 CO2 + 2 H2O (R03220, EC 1.3.3.3). Catalysed by coproporphyrinogen III oxidase: hemF (T8K17_12155). Alternatively: Coproporphyrinogen III + 2 S-Adenosyl-L-methionine <=> Protoporphyrinogen IX + 2 CO2 + 2 L-Methionine + 2 5'-Deoxyadenosine (R06895, EC 1.3.98.3). Catalysed by oxygen-independent coproporphyrinogen III oxidase: hemN (T8K17_14670).
9) Protoporphyrinogen IX <=> Protoporphyrin. Protoporphyrinogen IX + 3 Acceptor <=> Protoporphyrin + 3 Reduced acceptor (R12605, EC 1.3.99.-). Catalysed by protoporphyrinogen IX oxidase: hemJ (T8K17_04965).
10) Protoporphyrin <=> Heme. Protoporphyrin + Fe2+ <=> Heme + 2 H+ (R00310, EC 4.98.1.1). Catalysed by protoporphyrin/coproporphyrin ferrochelatase: hemH (T8K17_00870).

[Histidine biosynthesis, PRPP => histidine (module M00026, complete in this genome)]
1) 5-Phospho-alpha-D-ribose 1-diphosphate <=> 1-(5-Phospho-D-ribosyl)-ATP. 1-(5-Phospho-D-ribosyl)-ATP + Diphosphate <=> ATP + 5-Phospho-alpha-D-ribose 1-diphosphate (R01071, EC 2.4.2.17). Catalysed by ATP phosphoribosyltransferase: hisG (T8K17_25185).
2) 1-(5-Phospho-D-ribosyl)-ATP <=> Phosphoribosyl-AMP. 1-(5-Phospho-D-ribosyl)-ATP + H2O <=> Phosphoribosyl-AMP + Diphosphate (R04035, EC 3.6.1.31). Catalysed by phosphoribosyl-ATP pyrophosphohydrolase: T8K17_05045, hisE (T8K17_15825).
3) Phosphoribosyl-AMP <=> 5-(5-Phospho-D-ribosylaminoformimino)-1-(5-phosphoribosyl)-imidazole-4-carboxamide. Phosphoribosyl-AMP + H2O <=> 5-(5-Phospho-D-ribosylaminoformimino)-1-(5-phosphoribosyl)-imidazole-4-carboxamide (R04037, EC 3.5.4.19). Catalysed by phosphoribosyl-AMP cyclohydrolase: hisI (T8K17_10310).
4) 5-(5-Phospho-D-ribosylaminoformimino)-1-(5-phosphoribosyl)-imidazole-4-carboxamide <=> N-(5'-Phospho-D-1'-ribulosylformimino)-5-amino-1-(5''-phospho-D-ribosyl)-4-imidazolecarboxamide (R04640, EC 5.3.1.16). Catalysed by phosphoribosylformimino-5-aminoimidazole carboxamide ribotide isomerase: hisA (T8K17_05035).
5) N-(5'-Phospho-D-1'-ribulosylformimino)-5-amino-1-(5''-phospho-D-ribosyl)-4-imidazolecarboxamide <=> D-erythro-1-(Imidazol-4-yl)glycerol 3-phosphate. N-(5'-Phospho-D-1'-ribulosylformimino)-5-amino-1-(5''-phospho-D-ribosyl)-4-imidazolecarboxamide + L-Glutamine <=> D-erythro-1-(Imidazol-4-yl)glycerol 3-phosphate + 1-(5'-Phosphoribosyl)-5-amino-4-imidazolecarboxamide + L-Glutamate (R04558, EC 4.3.2.10). Catalysed by imidazole glycerol-phosphate synthase subunit HisF: hisF (T8K17_05040); imidazole glycerol-phosphate synthase subunit HisH: hisH (T8K17_05025).
6) D-erythro-1-(Imidazol-4-yl)glycerol 3-phosphate <=> 3-(Imidazol-4-yl)-2-oxopropyl phosphate. D-erythro-1-(Imidazol-4-yl)glycerol 3-phosphate <=> 3-(Imidazol-4-yl)-2-oxopropyl phosphate + H2O (R03457, EC 4.2.1.19). Catalysed by imidazoleglycerol-phosphate dehydratase: hisB (T8K17_05020).
7) 3-(Imidazol-4-yl)-2-oxopropyl phosphate <=> L-Histidinol phosphate. L-Histidinol phosphate + 2-Oxoglutarate <=> 3-(Imidazol-4-yl)-2-oxopropyl phosphate + L-Glutamate (R03243, EC 2.6.1.9). Catalysed by histidinol-phosphate aminotransferase: hisC (T8K17_01980), hisC (T8K17_04475).
8) L-Histidinol phosphate <=> L-Histidinol. L-Histidinol phosphate + H2O <=> L-Histidinol + Orthophosphate (R03013, EC 3.1.3.15). Catalysed by histidinol-phosphatase: T8K17_03000.
9) L-Histidinol <=> L-Histidinal. L-Histidinol + NAD+ <=> L-Histidinal + NADH + H+ (R03012, EC 1.1.1.23). Catalysed by histidinol dehydrogenase: hisD (T8K17_25180).
10) L-Histidinal <=> L-Histidine. L-Histidinal + H2O + NAD+ <=> L-Histidine + NADH + H+ (R01163, EC 1.1.1.23). Catalysed by histidinol dehydrogenase: hisD.

[Glycolysis (Embden-Meyerhof pathway), glucose => pyruvate (module M00001, complete in this genome)]
1) alpha-D-Glucose <=> alpha-D-Glucose 6-phosphate. ATP + alpha-D-Glucose <=> ADP + alpha-D-Glucose 6-phosphate (R01786, EC 2.7.1.2). Catalysed by glucokinase: glk (T8K17_10125).
2) alpha-D-Glucose 6-phosphate <=> D-Fructose 6-phosphate (R13199, EC 5.3.1.9). Catalysed by glucose-6-phosphate isomerase: T8K17_05845.
3) D-Fructose 6-phosphate <=> D-Fructose 1,6-bisphosphate. ATP + D-Fructose 6-phosphate <=> ADP + D-Fructose 1,6-bisphosphate (R00756, EC 2.7.1.11). Catalysed by ATP-dependent phosphofructokinase / diphosphate-dependent phosphofructokinase: T8K17_10915.
4) D-Fructose 1,6-bisphosphate <=> Glycerone phosphate + D-Glyceraldehyde 3-phosphate (R01068, EC 4.1.2.13). Catalysed by fructose-bisphosphate aldolase, class I: T8K17_12280.
